Caprolactam degradation in Zymomonas mobilis subsp. pomaceae (strain ATCC 29192 / JCM 10191 / NBRC 13757 / NCIMB 11200 / NRRL B-4491)
Subsystem of Path2Models BMID000000141356, a genome-scale metabolic model of Zymomonas mobilis subsp. pomaceae (strain ATCC 29192 / JCM 10191 / NBRC 13757 / NCIMB 11200 / NRRL B-4491). It holds 1 reaction and 1 gene.
The model assigns no subsystems; reactions are grouped by the KEGG pathway of their KEGG reaction, so a group may be only a fragment of its pathway. Arrows are two-way because the pipeline did not curate directions.

- H2O + hexano-6-lactone ⇌ H(+) + 6-hydroxyhexanoate in the intracellular. epsilon-Caprolactone lactonohydrolase (EC 3.1.1.-, 3.1.1.17), encoded by Zymop_1466. KEGG R03751.